One subsystem of . (ModelSEED/MicrobiomeNotebooks), a genome-scale metabolic model of Akkermansia muciniphila: 13 reactions and 11 genes.
The model file names no subsystems; reactions are grouped by the subsystem or pathway that their identifiers have in BiGG, VMH, KEGG or MetaCyc, so a group may be only a fragment of its pathway.

reaction | equation | compartment | EC | gene rule | PMID
Nicotinamide ribonucleotide phosphohydrolase | H2O + Nicotinamide ribonucleotide -> Phosphate + N-Ribosylnicotinamide | cytosol | 3.1.3.5 | IKGMED_04770 | -
Nicotinamide-D-ribonucleotide amidohydrolase | H2O + Nicotinamide ribonucleotide <-> NH3 + Nicotinate ribonucleotide | cytosol | 3.5.1.42 | IKGMED_02250 | -
Nicotinate D-ribonucleotide phosphohydrolase | H2O + Nicotinate ribonucleotide -> Phosphate + Nicotinate D-ribonucleoside | cytosol | 3.1.3.5 | IKGMED_04770 or IKGMED_04845 | -
ATP:nicotinamide-nucleotide adenylyltransferase | ATP + Nicotinate ribonucleotide <-> PPi + Deamido-NAD | cytosol | 2.7.7.1, 2.7.7.18 | IKGMED_02050 or IKGMED_10940 | -
Deamido-NAD+:L-glutamine amido-ligase (AMP-forming) | H2O + ATP + L-Glutamine + Deamido-NAD -> NAD + PPi + AMP + L-Glutamate + 2 H+ | cytosol | 6.3.5.1 | IKGMED_00825 or IKGMED_03215 | -
deamido-NAD+:ammonia ligase (AMP-forming) | ATP + NH3 + Deamido-NAD -> NAD + PPi + AMP + 2 H+ | cytosol | 6.3.1.5, 6.3.5.1 | IKGMED_00825 or IKGMED_03215 | -
ATP:nicotinamide-nucleotide adenylyltransferase | ATP + Nicotinamide ribonucleotide -> NAD + PPi | cytosol | 2.7.7.1, 2.7.7.18 | IKGMED_02050 or IKGMED_10940 | -
ATP:NAD+ 2'-phosphotransferase | ATP + NAD <-> NADP + ADP + H+ | cytosol | 2.7.1.23 | IKGMED_04780 | -
L-aspartate:oxygen oxidoreductase | O2 + L-Aspartate -> H2O2 + H+ + Iminoaspartate | cytosol | 1.4.3.16 | IKGMED_05570 | -
glycerone phosphate:iminosuccinate alkyltransferase (cyclizing) | Glycerone-phosphate + Iminoaspartate -> 2 H2O + Phosphate + Quinolinate | cytosol | 2.5.1.72 | IKGMED_11070 | -
Nicotinate-nucleotide:pyrophosphate phosphoribosyltransferase (carboxylating) | H+ + PRPP + Quinolinate -> CO2 + PPi + Nicotinate ribonucleotide | cytosol | 2.4.2.19 | IKGMED_06520 | -
Nicotinate D-ribonucleotide:diphosphate phosphoribosyltransferase | PRPP + Niacin -> PPi + Nicotinate ribonucleotide | cytosol | 2.4.2.11 | - | -
L-aspartate:NADP+ oxidoreductase (deaminating) | NADP + L-Aspartate -> NADPH + 2 H+ + Iminoaspartate | cytosol | 1.4.1.21 | - | -

Genes: IKGMED_11070, IKGMED_04770, IKGMED_04845, IKGMED_00825, IKGMED_03215, IKGMED_02250, IKGMED_06520, IKGMED_02050, IKGMED_10940, IKGMED_04780, IKGMED_05570

Subsystem: Nicotinate and nicotinamide metabolism